One subsystem of AGORA2 Enterococcus faecium HF50215, a genome-scale metabolic model of Enterococcus faecium HF50215, version 2.01: 18 reactions and 3 genes.

1. Hydrolysis of L-alanyl-L-aspartate, EC 3.4.11.23
   L-alanyl-L-aspartate + H2O <-> L-alanine + L-aspartate  (cytosol)
   Genes: SSG_RS16750 or SSG_RS16510 or SSG_RS14400

2. Hydrolysis of L-alanyl-L-glutamine, EC 3.4.11.23
   L-alanyl-L-glutamine + H2O <-> L-alanine + L-glutamine  (cytosol)
   Genes: SSG_RS16750 or SSG_RS16510 or SSG_RS14400

3. Hydrolysis of L-alanyl-L-glutamate, EC 3.4.11.23
   L-alanyl-L-glutamate + H2O <-> L-alanine + L-glutamate  (cytosol)
   Genes: SSG_RS16750 or SSG_RS16510 or SSG_RS14400

4. Hydrolysis of L-alanylglycine, EC 3.4.11.23
   L-alanylglycine + H2O <-> L-alanine + Glycine  (cytosol)
   Genes: SSG_RS16750 or SSG_RS16510 or SSG_RS14400

5. Hydrolysis of L-alanyl-L-histidine, EC 3.4.11.23
   L-alanyl-L-histidine + H2O <-> L-alanine + L-histidine  (cytosol)
   Genes: SSG_RS16750 or SSG_RS16510 or SSG_RS14400

6. Hydrolysis of L-alanyl-L-leucine, EC 3.4.11.23
   L-alanyl-L-leucine + H2O <-> L-alanine + L-leucine  (cytosol)
   Genes: SSG_RS16750 or SSG_RS16510 or SSG_RS14400

7. Hydrolysis of L-alanyl-L-threonine, EC 3.4.11.23
   L-alanyl-L-threonine + H2O <-> L-alanine + L-threonine  (cytosol)
   Genes: SSG_RS16750 or SSG_RS16510 or SSG_RS14400

8. Hydrolysis of L-methionyl-L-alanine, EC 3.4.11.23
   H2O + L-methionyl-L-alanine <-> L-alanine + L-methionine  (cytosol)
   Genes: SSG_RS16750 or SSG_RS16510 or SSG_RS14400

9. Hydrolysis of Glycyl-L-methionine, EC 3.4.11.23
   Glycyl-L-methionine + H2O <-> Glycine + L-methionine  (cytosol)
   Genes: SSG_RS16750 or SSG_RS16510 or SSG_RS14400

10. Hydrolysis of Glycyl-L-asparagine, EC 3.4.11.23
   Glycyl-L-asparagine + H2O <-> L-asparagine + Glycine  (cytosol)
   Genes: SSG_RS16750 or SSG_RS16510 or SSG_RS14400

11. Hydrolysis of Glycyl-L-aspartate, EC 3.4.11.23
   Glycyl-L-aspartate + H2O <-> L-aspartate + Glycine  (cytosol)
   Genes: SSG_RS16750 or SSG_RS16510 or SSG_RS14400

12. Hydrolysis of Glycyl-L-glutamine, EC 3.4.11.23
   Glycyl-L-glutamine + H2O <-> L-glutamine + Glycine  (cytosol)
   Genes: SSG_RS16750 or SSG_RS16510 or SSG_RS14400

13. Hydrolysis of Glycyl-L-glutamate, EC 3.4.11.23
   Glycyl-L-glutamate + H2O <-> L-glutamate + Glycine  (cytosol)
   Genes: SSG_RS16750 or SSG_RS16510 or SSG_RS14400

14. Hydrolysis of Glycylleucine, EC 3.4.11.2
   Glycylleucine + H2O <-> Glycine + L-leucine  (cytosol)
   Genes: SSG_RS16750 or SSG_RS16510 or SSG_RS14400

15. Hydrolysis of Glycylphenylalanine, EC 3.4.11.2
   Glycylphenylalanine + H2O <-> Glycine + L-phenylalanine  (cytosol)
   Genes: SSG_RS16750 or SSG_RS16510 or SSG_RS14400

16. Hydrolysis of Prolylglycine, EC 3.4.13.18
   Glycylproline + H2O <-> Glycine + L-proline  (cytosol)
   Genes: SSG_RS16750 or SSG_RS16510 or SSG_RS14400

17. Hydrolysis of Glycyl-L-tyrosine, EC 3.4.11.23
   Glycyl-L-tyrosine + H2O <-> Glycine + L-tyrosine  (cytosol)
   Genes: SSG_RS16750 or SSG_RS16510 or SSG_RS14400

18. Gly-Cys aminopeptidase
   Gly-Cys + H2O -> L-cysteine + Glycine  (cytosol)
   Genes: SSG_RS16750 or SSG_RS16510 or SSG_RS14400

Subsystem: Peptide metabolism